Transport, extracellular in Enterococcus faecalis EnGen0253 (part 2 of 2)
Subsystem of AGORA2 Enterococcus faecalis EnGen0253, a genome-scale metabolic model of Enterococcus faecalis EnGen0253, version 2.01. It holds 176 reactions and 203 genes.

83. Glycyl-L-phenylalanine transport via ABC system
   ATP [cytosol] + Glycylphenylalanine [extracellular space] + H2O [cytosol] => ADP [cytosol] + Glycylphenylalanine [cytosol] + H+ [cytosol] + phosphate [cytosol]
   Genes: (U9C_RS19010 or U9C_RS08375) or (U9C_RS19000 or U9C_RS08365) or (U9C_RS08370 or U9C_RS19015) or (U9C_RS09925 or U9C_RS18995 or U9C_RS18915 or U9C_RS18725 or U9C_RS08350 or U9C_RS04420 or U9C_RS16835 or U9C_RS11950 or U9C_RS10060 or U9C_RS06845 or U9C_RS06840 or U9C_RS13295 or U9C_RS07895 or U9C_RS05535)
   MetaNetX MNXR29610

84. Glycyl-L-proline transport via ABC system
   ATP [cytosol] + Glycylproline [extracellular space] + H2O [cytosol] => ADP [cytosol] + Glycylproline [cytosol] + H+ [cytosol] + phosphate [cytosol]
   Genes: (U9C_RS19010 or U9C_RS08375) or (U9C_RS19000 or U9C_RS08365) or (U9C_RS19015 or U9C_RS08370) or (U9C_RS06840 or U9C_RS05535 or U9C_RS13295 or U9C_RS07895 or U9C_RS18725 or U9C_RS18915 or U9C_RS08350 or U9C_RS04420 or U9C_RS11950 or U9C_RS16835 or U9C_RS09925 or U9C_RS18995 or U9C_RS06845 or U9C_RS10060)
   MetaNetX MNXR27780

85. Glycyl-L-tyrosine transport via ABC system
   ATP [cytosol] + Glycyl-L-tyrosine [extracellular space] + H2O [cytosol] => ADP [cytosol] + Glycyl-L-tyrosine [cytosol] + H+ [cytosol] + phosphate [cytosol]
   Genes: (U9C_RS08375 or U9C_RS19010) or (U9C_RS08365 or U9C_RS19000) or (U9C_RS19015 or U9C_RS08370) or (U9C_RS05535 or U9C_RS07895 or U9C_RS13295 or U9C_RS06840 or U9C_RS06845 or U9C_RS10060 or U9C_RS16835 or U9C_RS11950 or U9C_RS18915 or U9C_RS08350 or U9C_RS18725 or U9C_RS04420 or U9C_RS09925 or U9C_RS18995)
   MetaNetX MNXR29611

86. Glycine Reversible Transport via Proton Symport
   Glycine [extracellular space] + H+ [extracellular space] <=> Glycine [cytosol] + H+ [cytosol]
   Genes: 1158540.3.1012_7.peg
   MetaNetX MNXR100368

87. guanine transport in via proton symport
   Guanine [extracellular space] + H+ [extracellular space] => Guanine [cytosol] + H+ [cytosol]

88. H2O Transport via Diffusion
   H2O [extracellular space] <=> H2O [cytosol]
   MetaNetX MNXR98641

89. Heme transport via ABC system, EC 3.6.3.41
   ATP [cytosol] + H2O [cytosol] + Protoheme [extracellular space] => ADP [cytosol] + H+ [cytosol] + Protoheme [cytosol] + phosphate [cytosol]
   MetaNetX MNXR76153

90. Mercury (Hg+2) ABC transporter
   ATP [cytosol] + H2O [cytosol] + Hg2+ [cytosol] => ADP [cytosol] + H+ [cytosol] + Hg2+ [extracellular space] + phosphate [cytosol]
   Genes: U9C_RS16055 or U9C_RS11745 or U9C_RS07660 or U9C_RS08200
   MetaNetX MNXR2956

91. L-histidine reversible transport via proton symport
   H+ [extracellular space] + L-histidine [extracellular space] <=> H+ [cytosol] + L-histidine [cytosol]
   MetaNetX MNXR2972

92. Hydroxymethylpyrimidine transport via ABC
   4-Amino-5-hydroxymethyl-2-methylpyrimidine [extracellular space] + ATP [cytosol] + H2O [cytosol] => 4-Amino-5-hydroxymethyl-2-methylpyrimidine [cytosol] + ADP [cytosol] + H+ [cytosol] + phosphate [cytosol]
   Genes: 1158540.3.2360_29.peg or 1158540.3.2361_26.peg

93. Hypoxanthine Transport
   Hypoxanthine [extracellular space] <=> Hypoxanthine [cytosol]
   Genes: U9C_RS09390 or U9C_RS18225
   MetaNetX MNXR100749

94. L-isoleucine reversible transport via proton symport
   H+ [extracellular space] + L-isoleucine [extracellular space] <=> H+ [cytosol] + L-isoleucine [cytosol]
   Genes: U9C_RS05040
   MetaNetX MNXR3095

95. Lactulose transport via proton symport
   H+ [extracellular space] + Lactulose [extracellular space] <=> H+ [cytosol] + Lactulose [cytosol]

96. Lactose transport via PEP:Pyr PTS, EC 2.8.3.1
   Lactose [extracellular space] + Phosphoenolpyruvate [cytosol] => Lactose 6-phosphate [cytosol] + Pyruvate [cytosol]
   Genes: U9C_RS06570 or U9C_RS06565 or U9C_RS06570
   MetaNetX MNXR3198

97. L-leucine reversible transport via proton symport
   H+ [extracellular space] + L-leucine [extracellular space] <=> H+ [cytosol] + L-leucine [cytosol]
   Genes: U9C_RS05040
   MetaNetX MNXR3223

98. L-lysine reversible transport via proton symport
   H+ [extracellular space] + L-lysine [extracellular space] <=> H+ [cytosol] + L-lysine [cytosol]
   Genes: 1158540.3.238_28.peg or 1158540.3.239_27.peg
   MetaNetX MNXR3355

99. L-Lactate Reversible Transport via Proton Symport
   H+ [extracellular space] + L-lactate [extracellular space] <=> H+ [cytosol] + L-lactate [cytosol]
   MetaNetX MNXR101277

100. maltohexaose transport via ABC system
   ATP [cytosol] + H2O [cytosol] + Maltohexaose [extracellular space] => ADP [cytosol] + H+ [cytosol] + Maltohexaose [cytosol] + phosphate [cytosol]
   Genes: U9C_RS11475 or U9C_RS11470 or U9C_RS11480
   MetaNetX MNXR55687

101. Maltotriose transport via ABC system, EC 3.6.3
   ATP [cytosol] + H2O [cytosol] + maltotriose [extracellular space] => ADP [cytosol] + H+ [cytosol] + maltotriose [cytosol] + phosphate [cytosol]
   Genes: unknown gene and U9C_RS11480 and U9C_RS11470 and U9C_RS11475
   MetaNetX MNXR55689

102. maltose transport via ABC system, EC 3.6.3.19
   ATP [cytosol] + H2O [cytosol] + Maltose [extracellular space] => ADP [cytosol] + H+ [cytosol] + Maltose [cytosol] + phosphate [cytosol]
   Genes: (U9C_RS14700 and U9C_RS14710 and U9C_RS14705) or U9C_RS08505 or (U9C_RS11480 and U9C_RS11470 and U9C_RS11475)
   MetaNetX MNXR3403

103. maltose transport via PEP:Pyr PTS
   Maltose [extracellular space] + Phosphoenolpyruvate [cytosol] => Maltose 6-phosphate [cytosol] + Pyruvate [cytosol]
   Genes: (U9C_RS08600 or U9C_RS04260) and unknown gene and U9C_RS07435 and (U9C_RS04260 or U9C_RS08600)
   MetaNetX MNXR3404

104. L-malate reversible transport via proton symport
   H+ [extracellular space] + L-malate [extracellular space] <=> H+ [cytosol] + L-malate [cytosol]
   MetaNetX MNXR3409

105. mannose transport via ABC transporter
   ATP [cytosol] + H2O [cytosol] + D-Mannose [extracellular space] => ADP [cytosol] + H+ [cytosol] + D-Mannose [cytosol] + phosphate [cytosol]

106. D-mannose transport via PEP:Pyr PTS
   D-Mannose [extracellular space] + Phosphoenolpyruvate [cytosol] => D-Mannose 6-phosphate [cytosol] + Pyruvate [cytosol]
   Genes: (U9C_RS04235 or U9C_RS19515 or U9C_RS18670 or U9C_RS13690) or (U9C_RS07435 and (U9C_RS19510 or U9C_RS18675 or U9C_RS13695 or U9C_RS04230) and (U9C_RS13705 or U9C_RS04225 or U9C_RS18690) and unknown gene and (U9C_RS0103450 or U9C_RS13700 or U9C_RS04220 or U9C_RS04225 or U9C_RS18680 or U9C_RS06375))
   MetaNetX MNXR3429

107. L-methionyl-L-alanine transport via ABC system
   ATP [cytosol] + H2O [cytosol] + L-methionyl-L-alanine [extracellular space] => ADP [cytosol] + H+ [cytosol] + L-methionyl-L-alanine [cytosol] + phosphate [cytosol]
   Genes: (U9C_RS08375 or U9C_RS19010) or (U9C_RS19000 or U9C_RS08365) or (U9C_RS08370 or U9C_RS19015) or (U9C_RS10060 or U9C_RS06845 or U9C_RS09925 or U9C_RS18995 or U9C_RS18915 or U9C_RS04420 or U9C_RS18725 or U9C_RS08350 or U9C_RS11950 or U9C_RS16835 or U9C_RS13295 or U9C_RS07895 or U9C_RS05535 or U9C_RS06840)
   MetaNetX MNXR79907

108. D-methionine transport via ABC system
   ATP [cytosol] + H2O [cytosol] + D-Methionine [extracellular space] => ADP [cytosol] + H+ [cytosol] + D-Methionine [cytosol] + phosphate [cytosol]
   Genes: (U9C_RS14315 or WP_002362228.1 or U9C_RS19440 or U9C_RS15625) and unknown gene and (U9C_RS15630 or U9C_RS14320)
   MetaNetX MNXR3489

109. L-methionine S-oxide transport via ABC system
   ATP [cytosol] + H2O [cytosol] + L-Methionine Sulfoxide [extracellular space] => ADP [cytosol] + H+ [cytosol] + L-Methionine Sulfoxide [cytosol] + phosphate [cytosol]
   Genes: (U9C_RS15625 or U9C_RS19440 or WP_002362228.1 or U9C_RS14315) and (U9C_RS15630 or U9C_RS14320) and unknown gene
   MetaNetX MNXR3496

110. L-methionine R-oxide transport via ABC system
   ATP [cytosol] + H2O [cytosol] + L-methionine-R-sulfoxide [extracellular space] => ADP [cytosol] + H+ [cytosol] + L-methionine-R-sulfoxide [cytosol] + phosphate [cytosol]
   Genes: (U9C_RS14315 or WP_002362228.1 or U9C_RS19440 or U9C_RS15625) and (U9C_RS15630 or U9C_RS14320) and unknown gene
   MetaNetX MNXR27805

111. L-methionine transport via ABC system
   ATP [cytosol] + H2O [cytosol] + L-methionine [extracellular space] => ADP [cytosol] + H+ [cytosol] + L-methionine [cytosol] + phosphate [cytosol]
   Genes: 1158540.3.1009_23.peg or 1158540.3.1812_25.peg or 1158540.3.1814_23.peg or 1158540.3.1821_28.peg or 1158540.3.1822_27.peg or 1158540.3.1823_26.peg or 1158540.3.2074_25.peg or 1158540.3.2833_25.peg or 1158540.3.2835_23.peg
   MetaNetX MNXR3503

112. Menaquinone Secretion/ Uptake (Menaquinone 8)
   Menaquinone 8 [cytosol] <=> Menaquinone 8 [extracellular space]

113. mannitol transport via PEP:Pyr PTS
   D-Mannitol [extracellular space] + Phosphoenolpyruvate [cytosol] => D-Mannitol 1-phosphate [cytosol] + Pyruvate [cytosol]
   Genes: (U9C_RS06150 or U9C_RS06130) and (U9C_RS06130 or U9C_RS06150) and U9C_RS07435 and unknown gene and (U9C_RS06155 or U9C_RS06140)
   MetaNetX MNXR38088

114. manganese transport via ABC system, EC 3.6.3.35
   ATP [cytosol] + H2O [cytosol] + Mn2+ [extracellular space] => ADP [cytosol] + H+ [cytosol] + Mn2+ [cytosol] + phosphate [cytosol]
   Genes: (U9C_RS06860 or U9C_RS14290) and (U9C_RS06865 or U9C_RS14295) and (U9C_RS14285 or U9C_RS06855) and unknown gene
   MetaNetX MNXR19986

115. manganese transport in via proton symport
   H+ [extracellular space] + Mn2+ [extracellular space] => H+ [cytosol] + Mn2+ [cytosol]
   Genes: U9C_RS10045 or U9C_RS13470
   MetaNetX MNXR69476

116. Menaquinone 7 secretion
   Menaquinone 7 [cytosol] => Menaquinone 7 [extracellular space]

117. Transport of Thf, Extracellular
   5-Methyltetrahydrofolate [cytosol] => 5-Methyltetrahydrofolate [extracellular space]

118. Nicotinic acid transport in via ABC transporter
   ATP [cytosol] + H2O [cytosol] + Nicotinate [extracellular space] => ADP [cytosol] + H+ [cytosol] + Nicotinate [cytosol] + phosphate [cytosol]
   Genes: 1158540.3.827.peg

119. Sodium Proton Antiporter (H:Na Is 1:1)
   H+ [extracellular space] + Sodium [cytosol] <=> H+ [cytosol] + Sodium [extracellular space]
   Genes: (U9C_RS12270 or U9C_RS05865) or ((WP_002393698.1 or WP_002364855.1) and (U9C_RS05865 or U9C_RS12270))
   MetaNetX MNXR101803

120. Transport of Ammonium ion, EC 3.2.1.18
   Ammonium [extracellular space] <=> Ammonium [cytosol]
   MetaNetX MNXR82602

121. NMN permease
   NMN [extracellular space] => NMN [cytosol]
   Genes: 1158540.3.637_8.peg
   MetaNetX MNXR3830

122. O2 transport in via diffusion
   O2 [extracellular space] => O2 [cytosol]

123. Lead (Pb+2) ABC transporter
   ATP [cytosol] + H2O [cytosol] + Lead [cytosol] => ADP [cytosol] + H+ [cytosol] + Lead [extracellular space] + phosphate [cytosol]
   Genes: U9C_RS07660 or U9C_RS11745 or U9C_RS16055 or U9C_RS08200
   MetaNetX MNXR94339

124. phosphate transport via ABC system, EC 3.6.3.27
   ATP [cytosol] + H2O [cytosol] + phosphate [extracellular space] => ADP [cytosol] + H+ [cytosol] + 2 phosphate [cytosol]
   Genes: (U9C_RS13150 or U9C_RS12880) and U9C_RS13145 and U9C_RS13140 and (U9C_RS13130 or U9C_RS13135)
   MetaNetX MNXR4293

125. Transport of Orthophosphate, EC 3.2.1.18
   H+ [extracellular space] + phosphate [extracellular space] <=> H+ [cytosol] + phosphate [cytosol]
   Genes: U9C_RS15410
   MetaNetX MNXR4295

126. Pantothenate transport via ECF transporter
   ATP [cytosol] + H2O [cytosol] + (R)-Pantothenate [extracellular space] => ADP [cytosol] + H+ [cytosol] + phosphate [cytosol] + (R)-Pantothenate [cytosol]

127. Diphosphate export via proton symport
   H+ [cytosol] + Diphosphate [cytosol] => H+ [extracellular space] + Diphosphate [extracellular space]
   Genes: U9C_RS15410
   MetaNetX MNXR29077

128. L-proline transport via ABC system
   ATP [cytosol] + H2O [cytosol] + L-proline [extracellular space] => ADP [cytosol] + H+ [cytosol] + phosphate [cytosol] + L-proline [cytosol]
   Genes: U9C_RS07255 or U9C_RS07260
   MetaNetX MNXR4453

129. Putrescine-ABC transport, EC 3.6.3.31
   ATP [cytosol] + H2O [cytosol] + Putrescine [extracellular space] => ADP [cytosol] + H+ [cytosol] + phosphate [cytosol] + Putrescine [cytosol]
   Genes: unknown gene and (U9C_RS16165 or U9C_RS10810) and (U9C_RS10805 or U9C_RS16180) and unknown gene and (U9C_RS10795 or U9C_RS16175) and unknown gene and (U9C_RS16170 or U9C_RS10800)
   MetaNetX MNXR29076

130. Pyridoxamine transport via ECF transporter
   ATP [cytosol] + H2O [cytosol] + Pyridoxamine [extracellular space] => ADP [cytosol] + H+ [cytosol] + phosphate [cytosol] + Pyridoxamine [cytosol]

131. Pyridoxine transport via ECF transporter
   ATP [cytosol] + H2O [cytosol] + Pyridoxine [extracellular space] => ADP [cytosol] + H+ [cytosol] + phosphate [cytosol] + Pyridoxine [cytosol]

132. Pyridoxal transport via ECF transporter
   ATP [cytosol] + H2O [cytosol] + Pyridoxal [extracellular space] => ADP [cytosol] + H+ [cytosol] + phosphate [cytosol] + Pyridoxal [cytosol]

133. Ubiquinone-8 uptake via ABC transporter
   ATP [cytosol] + H2O [cytosol] + Ubiquinone-8 [extracellular space] => ADP [cytosol] + H+ [cytosol] + phosphate [cytosol] + Ubiquinone-8 [cytosol]

134. beta-glucuronidase reaction product export R406
   R406 [cytosol] => R406 [extracellular space]

135. R788 (Fostamatinib) transport in via proton symport
   H+ [extracellular space] + R788 (Fostamatinib) [extracellular space] => H+ [cytosol] + R788 (Fostamatinib) [cytosol]

136. riboflavin transport in via proton symport
   H+ [extracellular space] + Riboflavin [extracellular space] => H+ [cytosol] + Riboflavin [cytosol]
   Genes: U9C_RS12110

137. Postulated Transport Reaction
   Riboflavin [extracellular space] <=> Riboflavin [cytosol]
   Genes: 1158540.3.1278.peg
   MetaNetX MNXR104033

138. Riboflavin Transport (ATP Dependent)
   ATP [cytosol] + H2O [cytosol] + Riboflavin [extracellular space] => ADP [cytosol] + H+ [cytosol] + phosphate [cytosol] + Riboflavin [cytosol]
   Genes: 1158540.3.1379.peg
   MetaNetX MNXR104031

139. salicin transport via PEP:Pyr PTS
   Phosphoenolpyruvate [cytosol] + Salicin [extracellular space] => Pyruvate [cytosol] + Salicin 6-phosphate [cytosol]
   Genes: unknown gene and (U9C_RS12420 or U9C_RS04180 or U9C_RS15935 or U9C_RS05745) and (U9C_RS15935 or U9C_RS05745 or U9C_RS12420 or U9C_RS04180) and (U9C_RS05745 or U9C_RS15935 or U9C_RS12420 or U9C_RS04180) and U9C_RS07435
   MetaNetX MNXR55898

140. D sorbitol transport via PEPPyr PTS
   Phosphoenolpyruvate [cytosol] + D-glucitol [extracellular space] => Pyruvate [cytosol] + D-Sorbitol 6-phosphate [cytosol]
   Genes: U9C_RS03965 and U9C_RS07435 and unknown gene and U9C_RS03955 and U9C_RS03960
   MetaNetX MNXR4785

141. L-serine reversible transport via proton symport
   H+ [extracellular space] + L-serine [extracellular space] <=> H+ [cytosol] + L-serine [cytosol]
   MetaNetX MNXR104352

142. sulfate transport in via proton symport
   H+ [extracellular space] + sulfate [extracellular space] <=> H+ [cytosol] + sulfate [cytosol]
   Genes: WP_002355804.1 or U9C_RS08420 or U9C_RS18455
   MetaNetX MNXR4870

143. spermidine transport via ABC system, EC 3.6.3.31
   ATP [cytosol] + H2O [cytosol] + Spermidine [extracellular space] => ADP [cytosol] + H+ [cytosol] + phosphate [cytosol] + Spermidine [cytosol]
   Genes: (U9C_RS10810 or U9C_RS16165) and unknown genes and (U9C_RS16170 or U9C_RS10800) and unknown gene and (U9C_RS10795 or U9C_RS16175) and (U9C_RS10805 or U9C_RS16180)
   MetaNetX MNXR29075

144. succinate transport via proton symport
   H+ [extracellular space] + Succinate [extracellular space] <=> H+ [cytosol] + Succinate [cytosol]
   MetaNetX MNXR4949

145. sucrose transport via PEP:Pyr PTS, EC 2.7.1.69
   Phosphoenolpyruvate [cytosol] + Sucrose [extracellular space] => Pyruvate [cytosol] + Sucrose 6-phosphate [cytosol]
   Genes: (U9C_RS12390 or U9C_RS15375 or U9C_RS05450) and unknown gene and U9C_RS07435 and (U9C_RS05450 or U9C_RS12390 or U9C_RS15375)
   MetaNetX MNXR4963

146. Tetrahydrofolate secretion
   5,6,7,8-Tetrahydrofolate [cytosol] => 5,6,7,8-Tetrahydrofolate [extracellular space]

147. thiamine transport via ABC system
   ATP [cytosol] + H2O [cytosol] + Thiamin [extracellular space] => ADP [cytosol] + H+ [cytosol] + phosphate [cytosol] + Thiamin [cytosol]
   Genes: 1158540.3.2701.peg
   MetaNetX MNXR5051

148. Thiamine Transport in via Proton Antiport
   H+ [cytosol] + Thiamin [extracellular space] <=> H+ [extracellular space] + Thiamin [cytosol]
   Genes: U9C_RS19745
   MetaNetX MNXR104829

149. L-threonine reversible transport via proton symport
   H+ [extracellular space] + L-threonine [extracellular space] <=> H+ [cytosol] + L-threonine [cytosol]
   MetaNetX MNXR5067

150. Trimethylamine N-oxide transport via proton symport, reversible
   H+ [extracellular space] + Trimethylamine N-oxide [extracellular space] <=> H+ [cytosol] + Trimethylamine N-oxide [cytosol]

151. Trimethylamine transport via proton symport, reversible
   H+ [extracellular space] + trimethylamine [extracellular space] <=> H+ [cytosol] + trimethylamine [cytosol]

152. trehalose transport via PEP:Pyr PTS, EC 2.7.1.69
   Phosphoenolpyruvate [cytosol] + Trehalose [extracellular space] => Pyruvate [cytosol] + alpha,alpha-Trehalose 6-phosphate [cytosol]
   Genes: unknown gene and U9C_RS14660 and U9C_RS07435 and U9C_RS14660
   MetaNetX MNXR5126

153. L-tryptophan reversible transport via proton symport
   H+ [extracellular space] + L-tryptophan [extracellular space] <=> H+ [cytosol] + L-tryptophan [cytosol]
   MetaNetX MNXR5145

154. Tyramine transport in via proton symport reversible
   H+ [extracellular space] + Tyramine [extracellular space] <=> H+ [cytosol] + Tyramine [cytosol]

155. L-tyrosine reversible transport via proton symport
   H+ [extracellular space] + L-tyrosine [extracellular space] <=> H+ [cytosol] + L-tyrosine [cytosol]
   Genes: 1158540.3.531.peg
   MetaNetX MNXR5180

156. uracil transport in via proton symport
   H+ [extracellular space] + uracil [extracellular space] => H+ [cytosol] + uracil [cytosol]
   Genes: U9C_RS19745 or U9C_RS12955

157. L-valine reversible transport via proton symport
   H+ [extracellular space] + L-valine [extracellular space] <=> H+ [cytosol] + L-valine [cytosol]
   Genes: U9C_RS05040
   MetaNetX MNXR5323

158. xanthine transport in via proton symport
   H+ [extracellular space] + Xanthine [extracellular space] => H+ [cytosol] + Xanthine [cytosol]
   Genes: 1158540.3.1922.peg

159. zinc transport via ABC system, EC 3.6.3.5
   ATP [cytosol] + H2O [cytosol] + Zinc [extracellular space] => ADP [cytosol] + H+ [cytosol] + phosphate [cytosol] + Zinc [cytosol]
   Genes: U9C_RS04390 and U9C_RS04380 and (U9C_RS07780 or U9C_RS04385)
   MetaNetX MNXR5385

160. Major Facilitator (Mfs) Tcdb:2.A.18.6.3
   L-glutamate [extracellular space] + Sodium [extracellular space] => L-glutamate [cytosol] + Sodium [cytosol]
   Genes: U9C_RS06040

161. Major Facilitator(MFS) TCDB:2.A.1.14.6
   Chloride [extracellular space] <=> Chloride [cytosol]
   MetaNetX MNXR1218

162. 7-Aminoclonazepam transport, reversible, hypothetical reaction
   7-Aminoclonazepam [extracellular space] <=> 7-Aminoclonazepam [cytosol]

163. 7-Amino Nitrozepam transport, reversible, hypothetical reaction
   7-Amino Nitrozepam [extracellular space] <=> 7-Amino Nitrozepam [cytosol]

164. Chloramphenicol transport, reversible, hypothetical reaction
   Chloramphenicol [extracellular space] <=> Chloramphenicol [cytosol]

165. Clonazepam transport, reversible, hypothetical reaction
   Clonazepam [extracellular space] <=> Clonazepam [cytosol]

166. Nitrosochloramphenicol transport, reversible, hypothetical reaction
   Nitrosochloramphenicol [extracellular space] <=> Nitrosochloramphenicol [cytosol]

167. Nitrazepam transport, reversible, hypothetical reaction
   Nitrazepam, Benzalin, Neozepam [extracellular space] <=> Nitrazepam, Benzalin, Neozepam [cytosol]

168. Copper transport via ABC system, EC 3.6.3.4
   ATP [cytosol] + Cu2+ [extracellular space] + H2O [cytosol] => ADP [cytosol] + Cu2+ [cytosol] + H+ [cytosol] + phosphate [cytosol]
   Genes: WP_002364734.1 or U9C_RS05875 or U9C_RS08200 or U9C_RS11745 or U9C_RS16055 or WP_002379951.1 or U9C_RS07660
   MetaNetX MNXR19990

169. Copper export via ATPase, EC 3.6.3, 3.6.3.4
   ATP [cytosol] + Cu2+ [cytosol] + H2O [cytosol] => ADP [cytosol] + Cu2+ [extracellular space] + H+ [cytosol] + phosphate [cytosol]
   Genes: U9C_RS05875 or WP_002364734.1 or U9C_RS08200 or U9C_RS16055 or U9C_RS11745 or U9C_RS07660 or WP_002379951.1
   MetaNetX MNXR19990

170. potassium transport via uniport reversible (facilitated diffusion)
   potassium [extracellular space] <=> potassium [cytosol]
   MetaNetX MNXR3189

171. potassium proton antiporter irreversible
   H+ [extracellular space] + potassium [cytosol] => H+ [cytosol] + potassium [extracellular space]
   Genes: U9C_RS05860 or U9C_RS17785

172. ammonium transport out via K+ antiport
   potassium [cytosol] + Ammonium [extracellular space] => potassium [extracellular space] + Ammonium [cytosol]
   Genes: U9C_RS06780
   MetaNetX MNXR83450

173. magnesium transport via ABC system, EC 3.6.3.2
   ATP [cytosol] + H2O [cytosol] + magnesium [extracellular space] => ADP [cytosol] + H+ [cytosol] + magnesium [cytosol] + phosphate [cytosol]
   MetaNetX MNXR3513

174. magnesium transport in/out via permease (no H+)
   magnesium [cytosol] <=> magnesium [extracellular space]
   Genes: U9C_RS08760
   MetaNetX MNXR3516

175. D-ribose transport out via ABC system
   ATP [cytosol] + H2O [cytosol] + D-ribose [cytosol] => ADP [cytosol] + H+ [cytosol] + phosphate [cytosol] + D-ribose [extracellular space]
   Genes: unknown gene and U9C_RS18250 and unknown genes
   MetaNetX MNXR69860

176. D-ribose transport via ABC system, EC 3.6.3.17
   ATP [cytosol] + H2O [cytosol] + D-ribose [extracellular space] => ADP [cytosol] + H+ [cytosol] + phosphate [cytosol] + D-ribose [cytosol]
   Genes: unknown genes and U9C_RS18250) or U9C_RS18245
   MetaNetX MNXR69860